Pathway: Nitrotoluene degradation - Klebsiella pneumoniae blaNDM-1
KEGG pathway kpb00633
Organism: Klebsiella pneumoniae blaNDM-1 (Prokaryotes > Bacteria > Enterobacteria > Klebsiella)
Derived from the reference map by orthology, which does not show that the pathway is active here.
Class: Metabolism > Xenobiotics biodegradation and metabolism

Reactions
  Trinitrotoluene => 4-Hydroxylamino-2,6-dinitrotoluene. Trinitrotoluene + 2 NADPH + 2 H+ <=> 4-Hydroxylamino-2,6-dinitrotoluene + 2 NADP+ + H2O (R08014, EC 1.-.-.-). Catalysed by nitroreductase / dihydropteridine reductase: FH42_23795; N-ethylmaleimide reductase: FH42_06045.
  Trinitrotoluene => 4-Hydroxylamino-2,6-dinitrotoluene. Trinitrotoluene + 2 NADH + 2 H+ <=> 4-Hydroxylamino-2,6-dinitrotoluene + 2 NAD+ + H2O (R08017, EC 1.-.-.-). Catalysed by nitroreductase / dihydropteridine reductase: FH42_23795; N-ethylmaleimide reductase: FH42_06045.
  Trinitrotoluene => 2-Hydroxylamino-4,6-dinitrotoluene. Trinitrotoluene + 2 NADH + 2 H+ <=> 2-Hydroxylamino-4,6-dinitrotoluene + 2 NAD+ + H2O (R08042, EC 1.-.-.-). Catalysed by nitroreductase / dihydropteridine reductase: FH42_23795; N-ethylmaleimide reductase: FH42_06045.

Compounds on the reference map, across all species
4-Cresol; (S)-Methylmalonate semialdehyde; 2,4-Dinitrotoluene; 2,4-Diaminotoluene; Trinitrotoluene; 4-Hydroxylamino-2,6-dinitrotoluene; 2-Hydroxylamino-4,6-dinitrotoluene; 4-Amino-2,6-dinitrotoluene; 2-Amino-4,6-dinitrotoluene; 2,4-Diamino-6-nitrotoluene; 2,6-Diamino-4-nitrotoluene; 2-Amino-4-nitrotoluene; 2,4-Diamino-6-hydroxylaminotoluene; 2,4,6-Triaminotoluene; 2,4,6-Trihydroxytoluene; 2,4-Dihydroxylamino-6-nitrotoluene; 4-Amino-2-hydroxylamino-6-nitrotoluene; 4,4',6,6'-Tetranitro-2,2'-azoxytoluene; 2,4',6,6'-Tetranitro-2',4-azoxytoluene; 2,2',6,6'-Tetranitro-4,4'-azoxytoluene; 2-Amino-5-hydroxyl-4-hydroxylamino-6-nitrotoluene; 4-Acetamido-2-amino-6-nitrotoluene; 4-Methyl-5-nitrocatechol; 2-Hydroxy-5-methylquinone; 2,4,5-Trihydroxytoluene; cis,cis-2,4-Dihydroxy-5-methyl-6-oxo-2,4-hexadienoate; 4-Amino-2-nitrotoluene

Related pathways
  Valine, leucine and isoleucine degradation; Toluene degradation
